A KEGG organism pathway
Organism: Leptospira interrogans serovar Lai 56601 (Prokaryotes > Bacteria > Spirochaetota > Leptospira)
Projected from a reference pathway through KEGG orthologs, so not all of it need apply to this organism.

[Reaction sequence 1 (genes listed for only part of it)]
Step 1: Palmitoyl-CoA => trans-Hexadec-2-enoyl-CoA. Palmitoyl-CoA + FAD <=> trans-Hexadec-2-enoyl-CoA + FADH2 (R01279, EC 1.3.8.7). Catalysed by acyl-CoA dehydrogenase: caiA (LA_1930), caiA (LA_3363), caiA (LA_3627), LA_1130.
Step 2: trans-Hexadec-2-enoyl-CoA <=> (S)-3-Hydroxyhexadecanoyl-CoA. Reaction R04738. No gene is listed for this step.
Step 3: (S)-3-Hydroxyhexadecanoyl-CoA <=> 3-Oxopalmitoyl-CoA. Reaction R04737. No gene is listed for this step.
Step 4: 3-Oxopalmitoyl-CoA <=> Tetradecanoyl-CoA + Acetyl-CoA. Tetradecanoyl-CoA + Acetyl-CoA <=> CoA + 3-Oxopalmitoyl-CoA (R03991, EC 2.3.1.16). Catalysed by acetyl-CoA acyltransferase: LA_4114, LA_2689.
Step 5: Tetradecanoyl-CoA => trans-Tetradec-2-enoyl-CoA. Tetradecanoyl-CoA + FAD <=> trans-Tetradec-2-enoyl-CoA + FADH2 (R03990, EC 1.3.8.7). Catalysed by acyl-CoA dehydrogenase: caiA, LA_1130.
Step 6: trans-Tetradec-2-enoyl-CoA <=> (S)-3-Hydroxytetradecanoyl-CoA. Reaction R04740. No gene is listed for this step.
Step 7: (S)-3-Hydroxytetradecanoyl-CoA <=> 3-Oxotetradecanoyl-CoA. Reaction R04739. No gene is listed for this step.
Step 8: 3-Oxotetradecanoyl-CoA <=> Lauroyl-CoA + Acetyl-CoA. Lauroyl-CoA + Acetyl-CoA <=> CoA + 3-Oxotetradecanoyl-CoA (R03858, EC 2.3.1.16). Catalysed by acetyl-CoA acyltransferase: LA_4114, LA_2689.
Step 9: Lauroyl-CoA => 2-trans-Dodecenoyl-CoA. Lauroyl-CoA + FAD <=> 2-trans-Dodecenoyl-CoA + FADH2 (R03857, EC 1.3.8.7). Catalysed by acyl-CoA dehydrogenase: caiA, LA_1130.
Step 10: 2-trans-Dodecenoyl-CoA <=> (S)-3-Hydroxydodecanoyl-CoA. Reaction R04170. No gene is listed for this step.
Step 11: (S)-3-Hydroxydodecanoyl-CoA <=> 3-Oxododecanoyl-CoA. Reaction R04741. No gene is listed for this step.
Step 12: 3-Oxododecanoyl-CoA <=> Decanoyl-CoA + Acetyl-CoA. Decanoyl-CoA + Acetyl-CoA <=> CoA + 3-Oxododecanoyl-CoA (R04742, EC 2.3.1.16). Catalysed by acetyl-CoA acyltransferase: LA_4114, LA_2689.
Step 13: Decanoyl-CoA => trans-Dec-2-enoyl-CoA. Decanoyl-CoA + FAD <=> trans-Dec-2-enoyl-CoA + FADH2 (R04754, EC 1.3.8.7). Catalysed by acyl-CoA dehydrogenase: caiA, LA_1130.
Step 14: trans-Dec-2-enoyl-CoA <=> (S)-Hydroxydecanoyl-CoA. Reaction R04744. No gene is listed for this step.
Step 15: (S)-Hydroxydecanoyl-CoA <=> 3-Oxodecanoyl-CoA. Reaction R04743. No gene is listed for this step.
Step 16: 3-Oxodecanoyl-CoA <=> Octanoyl-CoA + Acetyl-CoA. Octanoyl-CoA + Acetyl-CoA <=> CoA + 3-Oxodecanoyl-CoA (R03778, EC 2.3.1.16). Catalysed by acetyl-CoA acyltransferase: LA_4114, LA_2689.
Step 17: Octanoyl-CoA => trans-Oct-2-enoyl-CoA. Octanoyl-CoA + FAD <=> trans-Oct-2-enoyl-CoA + FADH2 (R03777, EC 1.3.8.7). Catalysed by acyl-CoA dehydrogenase: caiA, LA_1130.
Step 18: trans-Oct-2-enoyl-CoA <=> (S)-3-Hydroxyoctanoyl-CoA. Reaction R04746. No gene is listed for this step.
Step 19: (S)-3-Hydroxyoctanoyl-CoA <=> 3-Oxooctanoyl-CoA. Reaction R04745. No gene is listed for this step.
Step 20: 3-Oxooctanoyl-CoA <=> Hexanoyl-CoA + Acetyl-CoA. Hexanoyl-CoA + Acetyl-CoA <=> CoA + 3-Oxooctanoyl-CoA (R04747, EC 2.3.1.16). Catalysed by acetyl-CoA acyltransferase: LA_4114, LA_2689.
Step 21: Hexanoyl-CoA => trans-Hex-2-enoyl-CoA. Hexanoyl-CoA + FAD <=> trans-Hex-2-enoyl-CoA + FADH2 (R04751, EC 1.3.8.7). Catalysed by acyl-CoA dehydrogenase: caiA, LA_1130.
Step 22: trans-Hex-2-enoyl-CoA <=> (S)-Hydroxyhexanoyl-CoA. Reaction R04749. No gene is listed for this step.
Step 23: (S)-Hydroxyhexanoyl-CoA <=> 3-Oxohexanoyl-CoA. Reaction R04748. No gene is listed for this step.
Step 24: 3-Oxohexanoyl-CoA <=> Butanoyl-CoA + Acetyl-CoA. Acetyl-CoA + Butanoyl-CoA <=> CoA + 3-Oxohexanoyl-CoA (R01177, EC 2.3.1.16, 2.3.1.9). Catalysed by acetyl-CoA C-acetyltransferase: LA_4139, paaJ (LA_0828), paaJ (LA_3135); acetyl-CoA acyltransferase: LA_4114, LA_2689.
Step 25: Butanoyl-CoA => Crotonoyl-CoA. Butanoyl-CoA + FAD <=> FADH2 + Crotonoyl-CoA (R01175, EC 1.3.8.7). Catalysed by acyl-CoA dehydrogenase: caiA, LA_1130.
Step 26: Crotonoyl-CoA <=> (S)-3-Hydroxybutanoyl-CoA. Reaction R03026. No gene is listed for this step.
Step 27: (S)-3-Hydroxybutanoyl-CoA <=> Acetoacetyl-CoA. Reaction R01975. No gene is listed for this step.
Step 28: Acetoacetyl-CoA <=> Acetyl-CoA. 2 Acetyl-CoA <=> CoA + Acetoacetyl-CoA (R00238, EC 2.3.1.16, 2.3.1.9). Catalysed by acetyl-CoA C-acetyltransferase: LA_4139, paaJ; acetyl-CoA acyltransferase: LA_4114, LA_2689.

[Further reactions]
Hexadecanoic acid <=> Palmitoyl-CoA. ATP + Hexadecanoic acid + CoA <=> AMP + Palmitoyl-CoA + Diphosphate (R01280, EC 6.2.1.3). Catalysed by long-chain-fatty-acid---CoA ligase: faa1 (LB_093), faa1 (LA_2177), faa1 (LA_2309), faa1 (LA_0106).
Primary alcohol <=> Aldehyde. Primary alcohol + NAD+ <=> Aldehyde + NADH + H+ (R00623, EC 1.1.1.1). Catalysed by alcohol dehydrogenase: tdh (LA_2361), LA_2629, adhP (LA_0325); alcohol dehydrogenase, propanol-preferring: adhP (LA_3354).
Aldehyde <=> Fatty acid. Aldehyde + NAD+ + H2O <=> Fatty acid + NADH + H+ (R00631, EC 1.2.1.3). Catalysed by aldehyde dehydrogenase (NAD+): putA (LA_0869).

The pathway described above: Fatty acid degradation - Leptospira interrogans serovar Lai 56601
KEGG pathway lil00071
Class: Metabolism > Lipid metabolism

[Modules complete in this genome]
beta-Oxidation, acyl-CoA synthesis (M00086)
